One subsystem of AGORA2 Streptococcus agalactiae FSL S3 102, a genome-scale metabolic model of Streptococcus agalactiae FSL S3 102, version 2.01: 5 reactions and 7 genes.

1. Alanyl Aminopeptidase (Cys-Gly), EC 3.4.11.1, 3.4.11.2, 3.4.11.23, 3.4.13.-, 3.4.13.18
   L-cysteinylglycine + Water → L-cysteine + Glycine  (cytosol)
   Genes: (SAG0040_RS15845 or QOR44_RS04050) or SAG0040_RS17465 or SAG0040_RS13915

2. Gamma-Glutamylcysteine Synthetase, EC 6.3.2.2
   ATP + L-cysteine + L-glutamate → ADP + gamma-L-Glutamyl-L-cysteine + proton + hydrogenphosphate  (cytosol)
   Genes: SAG0040_RS11740

3. Glutathione Synthetase, EC 6.3.2.3
   ATP + gamma-L-Glutamyl-L-cysteine + Glycine → ADP + Reduced glutathione + proton + hydrogenphosphate  (cytosol)
   Genes: SAG0040_RS11740

4. glutathione disulfide reductase, EC 1.8.1.7
   2 Reduced glutathione + Nicotinamide adenine dinucleotide phosphate ⇌ Oxidized glutathione + proton + Nicotinamide adenine dinucleotide phosphate - reduced  (cytosol)
   Genes: SAG0040_RS13405

5. trypanothione:hydroperoxide oxidoreductase
   N1,N8-Bis(glutathionyl)spermidine + Hydroperoxide ⇌ Water + ROH + Trypanothione disulfide  (cytosol)
   Genes: ahpC

Subsystem: Glutathione metabolism